One subsystem of KBase model GCF_000024385.1, a genome-scale metabolic model of Thermomonospora curvata DSM 43183: 6 reactions and 9 genes.
The model file names no subsystems; reactions are grouped by the subsystem or pathway that their identifiers have in BiGG, VMH, KEGG or MetaCyc, so a group may be only a fragment of its pathway.

- H2O + NAD + D-Erythrose4-phosphate => NADH + 2 H+ + 4-Phosphoerythronate in the cytosol. D-erythrose 4-phosphate:NAD+ oxidoreductase (EC 1.2.1.72), encoded by TCUR_RS10890.
- H2O + O2 + Pyridoxamine phosphate => NH3 + Pyridoxal phosphate + H2O2 in the cytosol. Pyridoxamine-5'-phosphate:oxygen oxidoreductase (deaminating) (EC 1.4.3.5), encoded by TCUR_RS13145 and TCUR_RS00140 and TCUR_RS04110.
- H2O + 4-(Phosphonooxy)-threonine => Phosphate + 4-Hydroxy-L-threonine in the cytosol. O-Phospho-4-hydroxy-L-threonine phospho-lyase (adding water) (EC 4.2.3.1), encoded by TCUR_RS03920 and TCUR_RS19365.
- L-Glutamine + Glyceraldehyde3-phosphate + D-Ribulose5-phosphate => 3 H2O + Phosphate + Pyridoxal phosphate + L-Glutamate + H+ in the cytosol. Pyridoxal 5-phosphate synthase, encoded by TCUR_RS10425 or TCUR_RS10415.
- 2-Oxoglutarate + 4-(Phosphonooxy)-threonine <=> L-Glutamate + 2-Oxo-3-hydroxy-4-phosphobutanoate in the cytosol. O-Phospho-4-hydroxy-L-threonine:2-oxoglutarate aminotransferase (EC 2.6.1.52), encoded by TCUR_RS04095.
- O2 + Pyridoxine phosphate => Pyridoxal phosphate + H2O2 in the cytosol. Pyridoxine 5-phosphate:oxygen oxidoreductase (deaminating) (EC 1.4.3.5), encoded by TCUR_RS13145 and TCUR_RS00140 and TCUR_RS04110.

Genes: TCUR_RS10890, TCUR_RS13145, TCUR_RS00140, TCUR_RS04110, TCUR_RS03920, TCUR_RS19365, TCUR_RS10425, TCUR_RS10415, TCUR_RS04095

Subsystem: Vitamin B6 metabolism